Tyrosine metabolism in Escherichia coli MS 69 1
Subsystem of AGORA2 Escherichia coli MS 69 1, a genome-scale metabolic model of Escherichia coli MS 69 1, version 2.01. It holds 19 reactions and 38 genes.

reaction | equation | compartment | EC | gene rule | PMID
3, 4-Dihydroxyphenylethyleneglycol:NAD+ Oxidoreductase | 3,4-Dihydroxymandelaldehyde + H+ + NADH <=> 3,4-Dihydroxyphenylethyleneglycol + NAD+ | cytosol | 1.1.1.1 | HMPREF9534_RS09275 or HMPREF9534_RS10675 or WP_000737339.1 or HMPREF9534_RS05000 or WP_001445808.1 or HMPREF9534_RS05570 or WP_001288714.1 or HMPREF9534_RS07400 or WP_000234745.1 or WP_000645196.1 or WP_032157698.1 or HMPREF9534_RS17985 or WP_001058802.1 | -
3-Hydroxyphenylacetate,NADH:oxygen oxidoreductase (3-hydroxylating) | 3-Hydroxyphenylacetate + H+ + NADH + O2 => (3,4-dihydroxyphenyl)acetate + H2O + NAD+ | cytosol | 1.14.13.3 | HMPREF9534_RS14130 | -
3,4-dihydroxyphenylacetate 2,3-dioxygenase | (3,4-dihydroxyphenyl)acetate + O2 => 5-Carboxymethyl-2-hydroxymuconate semialdehyde + H+ | cytosol | 1.13.11.15 | (WP_000516990.1 or HMPREF9534_RS14100) or (WP_000516990.1 or HMPREF9534_RS14100) | -
4 carboxy 2 hydroxymuconate 6 semialdehyde dehydrogenase | 5-Carboxymethyl-2-hydroxymuconate semialdehyde + H2O + NAD+ => 5-Carboxymethyl-2-hydroxymuconate + 2 H+ + NADH | cytosol | 1.1.1.312 | WP_000757512.1 or HMPREF9534_RS14095 | -
5 carboxymethyl 2 hydroxymuconate delta isomerase | 5-Carboxymethyl-2-hydroxymuconate <=> 5-Carboxy-2-oxohept-3-enedioate | cytosol | 5.3.3.10 | HMPREF9534_RS14105 | -
5 carboxy 2 oxohept 3 enedioate decarboxylation | 5-Carboxy-2-oxohept-3-enedioate + H+ => 2-Hydroxyhepta-2-4-dienedioate + CO2 | cytosol | 4.1.1.68 | HMPREF9534_RS14090 | -
2-hydroxyhepta-2,4-diene-1,7-dioate isomerase | 2-Hydroxyhepta-2-4-dienedioate <=> 2-Oxohept-3-ene-1,7-dioate | cytosol | 4.1.1.68 | HMPREF9534_RS14090 or WP_000679109.1 | -
2-oxo-hept-3-ene-1,7-dioate hydratase | 2-Oxohept-3-ene-1,7-dioate + H2O => 2,4-Dihydroxyhept-2-enedioate | cytosol | 4.2.1.- | HMPREF9534_RS14110 or WP_000459759.1 | -
2,4-dihydroxyhept-2-ene-1,7-dioic acid aldolase | 2,4-Dihydroxyhept-2-enedioate => Pyruvate + Succinic semialdehyde | cytosol | 4.1.2.52 | HMPREF9534_RS14115 | -
Arogenate dehydrogenase (NAD+) | L-Arogenate + NAD+ <=> CO2 + NADH + L-tyrosine | cytosol | 1.3.1.43 | 749531.3.4620_10_23.peg | -
2-iminoacetate synthase | S-Adenosyl-L-methionine + NADPH + L-tyrosine <=> 5-Deoxyadenosine + H+ + Iminoglycine + L-methionine + NADP+ + p-Cresol | cytosol | - | 749531.3.1072.peg | -
Tyrosine Transaminase | 2-Oxoglutarate + L-tyrosine <=> 3-(4-hydroxyphenyl)pyruvate + L-glutamate | cytosol | 2.6.1.1, 2.6.1.5, 2.6.1.57, 2.6.1.9 | 749531.3.1006_20.peg or 749531.3.1933_21.peg or 749531.3.2165_21.peg or 749531.3.2318_16.peg or 749531.3.3129_21.peg or 749531.3.422_21.peg or 749531.3.946_21.peg | -
4-Hydroxyphenylpyruvate:oxygen oxidoreductase (decarboxylating) | 2 3-(4-hydroxyphenyl)pyruvate + O2 => 2 4-hydroxyphenylacetate + 2 CO2 | cytosol | - | WP_000815340.1 | -
4-hydroxyphenylacetate,nadh[c]:oxygen oxidoreductase (3-hydroxylating) | 4-hydroxyphenylacetate + H+ + NADH + O2 => (3,4-dihydroxyphenyl)acetate + H2O + NAD+ | cytosol | 1.14.13.3 | HMPREF9534_RS14130 | -
3-Maleylpyruvate cis-trans-isomerase | Maleylpyruvate <=> 3-Fumarylpyruvate | cytosol | - | WP_000861334.1 | -
prephenate dehydrogenase | NAD+ + Prephenate => 3-(4-hydroxyphenyl)pyruvate + CO2 + NADH | cytosol | 1.3.1.12 | 749531.3.4620_10_23.peg | -
PrephenateNADP+ oxidoreductase(decarboxylating) | NADP+ + Prephenate => 3-(4-hydroxyphenyl)pyruvate + CO2 + NADPH | cytosol | 1.3.1.13 | HMPREF9534_RS02925 | -
ATP:[protein]-L-tyrosine O-phosphotransferase (receptor-type) | ATP + H+ + Protein tyrosine <=> Protein Tyrosine Phosphate + ADP | cytosol | - | WP_001222734.1 | -
Tyramine:Oxygen Oxidoreductase (Deaminating) (Flavin-Containing) (Cytosol) | H2O + O2 + Tyramine => (4-hydroxyphenyl)acetaldehyde + Hydrogen peroxide + Ammonium | cytosol | 1.4.3.21, 1.4.3.4, 1.4.9.2, 1.4.99.4 | HMPREF9534_RS22195 | -

Genes: 749531.3.1072.peg, HMPREF9534_RS09275, HMPREF9534_RS10675, WP_000737339.1, HMPREF9534_RS05000, WP_001445808.1, HMPREF9534_RS05570, WP_001288714.1, HMPREF9534_RS07400, WP_000234745.1, WP_000645196.1, WP_032157698.1, HMPREF9534_RS17985, WP_001058802.1, WP_000815340.1, HMPREF9534_RS14130, WP_000757512.1, HMPREF9534_RS14095, HMPREF9534_RS14090, HMPREF9534_RS14105, HMPREF9534_RS14115, WP_000516990.1, HMPREF9534_RS14100, WP_000679109.1, 749531.3.4620_10_23.peg, WP_000861334.1, HMPREF9534_RS14110, WP_000459759.1, HMPREF9534_RS02925, WP_001222734.1, HMPREF9534_RS22195, 749531.3.1006_20.peg, 749531.3.1933_21.peg, 749531.3.2165_21.peg, 749531.3.2318_16.peg, 749531.3.3129_21.peg, 749531.3.422_21.peg, 749531.3.946_21.peg